Pathway: Biosynthesis of secondary metabolites - Sinorhizobium chiapasense (part 2 of 3)
KEGG pathway schp01110
Organism: Sinorhizobium chiapasense (Prokaryotes > Bacteria > Alphaproteobacteria > Sinorhizobium)
Genes are placed on KEGG's reference pathway by orthology. The organism may not use every step.

Ubiquinone biosynthesis, O2-independent, prokaryotes, chorismate (+ polyprenyl-PP) => ubiquinol (module M00989, partly present)
(5) 2-Polyprenyl-6-hydroxyphenol <=> 2-Polyprenyl-6-methoxyphenol. 2-Polyprenyl-6-hydroxyphenol + S-Adenosyl-L-methionine <=> 2-Polyprenyl-6-methoxyphenol + S-Adenosyl-L-homocysteine (R08769, EC 2.1.1.222). Catalysed by 2-polyprenyl-6-hydroxyphenyl methylase / 3-demethylubiquinone-9 3-methyltransferase: ubiG (RB548_14830).
(6) 2-Polyprenyl-6-methoxyphenol <=> 2-Methoxy-6-all-trans-polyprenyl-1,4-benzoquinol. 2-Polyprenyl-6-methoxyphenol + Prephenate + Acceptor <=> 2-Methoxy-6-all-trans-polyprenyl-1,4-benzoquinol + Phenylpyruvate + CO2 + Reduced acceptor (R13440, EC 1.97.1.15). Catalysed by 2-(all-trans-polyprenyl)phenol 6-hydroxylase (prephenate) UbiU: RB548_31955; 2-(all-trans-polyprenyl)phenol 6-hydroxylase (prephenate) UbiV: RB548_31960.
(7) 2-Methoxy-6-all-trans-polyprenyl-1,4-benzoquinol <=> 5-Methoxy-2-methyl-3-(all-trans-polyprenyl)benzene-1,4-diol. S-Adenosyl-L-methionine + 2-Methoxy-6-all-trans-polyprenyl-1,4-benzoquinol <=> S-Adenosyl-L-homocysteine + 5-Methoxy-2-methyl-3-(all-trans-polyprenyl)benzene-1,4-diol (R09737, EC 2.1.1.201). Catalysed by demethylmenaquinone methyltransferase / 2-methoxy-6-polyprenyl-1,4-benzoquinol methylase: ubiE (RB548_20595).
(8) 5-Methoxy-2-methyl-3-(all-trans-polyprenyl)benzene-1,4-diol <=> 3-Demethylubiquinol. 5-Methoxy-2-methyl-3-(all-trans-polyprenyl)benzene-1,4-diol + Prephenate + Acceptor <=> 3-Demethylubiquinol + Phenylpyruvate + CO2 + Reduced acceptor (R13441, EC 1.97.1.15). Catalysed by 2-(all-trans-polyprenyl)phenol 6-hydroxylase (prephenate) UbiU: RB548_31955; 2-(all-trans-polyprenyl)phenol 6-hydroxylase (prephenate) UbiV: RB548_31960.
(9) 3-Demethylubiquinol <=> Ubiquinol. S-Adenosyl-L-methionine + 3-Demethylubiquinol <=> S-Adenosyl-L-homocysteine + Ubiquinol (R12657, EC 2.1.1.64). Catalysed by 2-polyprenyl-6-hydroxyphenyl methylase / 3-demethylubiquinone-9 3-methyltransferase: ubiG.

Siroheme biosynthesis, glutamyl-tRNA => siroheme (module M00846, partly present)
(1) L-Glutamyl-tRNA(Glu) <=> (S)-4-Amino-5-oxopentanoate. Reaction R04109. No gene is listed for this step.
(2) (S)-4-Amino-5-oxopentanoate <=> 5-Aminolevulinate. Reaction R02272. No gene is listed for this step.
(3) 5-Aminolevulinate <=> Porphobilinogen. Reaction R00036 (hemB), as in step 4 of module M00121.
(4) Porphobilinogen <=> Hydroxymethylbilane. Reaction R00084 (hemC), as in step 5 of module M00121.
(5) Hydroxymethylbilane <=> Uroporphyrinogen III. Reaction R03165 (RB548_17445), as in step 6 of module M00121.
(6) Uroporphyrinogen III <=> Precorrin 2. 2 S-Adenosyl-L-methionine + Uroporphyrinogen III <=> 2 S-Adenosyl-L-homocysteine + Precorrin 2 (R03194, EC 2.1.1.107). Catalysed by uroporphyrin-III C-methyltransferase / precorrin-2 dehydrogenase / sirohydrochlorin ferrochelatase: cysG (RB548_06540), RB548_31345; uroporphyrin-III C-methyltransferase: cobA (RB548_09025).
(7) Precorrin 2 <=> Sirohydrochlorin. Precorrin 2 + NAD+ <=> Sirohydrochlorin + NADH + H+ (R03947, EC 1.3.1.76). Catalysed by uroporphyrin-III C-methyltransferase / precorrin-2 dehydrogenase / sirohydrochlorin ferrochelatase: cysG, RB548_31345.
(8) Sirohydrochlorin <=> Siroheme. Siroheme + 2 H+ <=> Fe2+ + Sirohydrochlorin (R02864, EC 4.99.1.4). Catalysed by uroporphyrin-III C-methyltransferase / precorrin-2 dehydrogenase / sirohydrochlorin ferrochelatase: cysG, RB548_31345.

Ornithine-ammonia cycle (module M00978, partly present)
(1) Ammonia <=> L-Glutamine. ATP + L-Glutamate + Ammonia <=> ADP + Orthophosphate + L-Glutamine (R00253, EC 6.3.1.2). Catalysed by glutamine synthetase: RB548_01670, glnA (RB548_07285), RB548_12720, RB548_26350.
(2) L-Glutamine <=> Carbamoyl phosphate. 2 ATP + L-Glutamine + HCO3- + H2O <=> 2 ADP + Orthophosphate + L-Glutamate + Carbamoyl phosphate (R00575, EC 6.3.5.5). Catalysed by carbamoyl-phosphate synthase large subunit: carB (RB548_07725), RB548_31060; carbamoyl-phosphate synthase small subunit: carA (RB548_13215).
(3) Carbamoyl phosphate <=> L-Citrulline. Carbamoyl phosphate + L-Ornithine <=> Orthophosphate + L-Citrulline (R01398, EC 2.1.3.3). Catalysed by ornithine carbamoyltransferase: argF (RB548_00750).
(4) L-Citrulline <=> N-(L-Arginino)succinate. ATP + L-Citrulline + L-Aspartate <=> AMP + Diphosphate + N-(L-Arginino)succinate (R01954, EC 6.3.4.5). Catalysed by argininosuccinate synthase: RB548_17990.
(5) N-(L-Arginino)succinate <=> L-Arginine. N-(L-Arginino)succinate <=> Fumarate + L-Arginine (R01086, EC 4.3.2.1). Catalysed by argininosuccinate lyase: argH (RB548_14985).
(6) L-Arginine <=> CO2 + Ammonia. Reaction R13308. No gene is listed for this step.

C10-C20 isoprenoid biosynthesis, bacteria (module M00364, partly present)
(1) Dimethylallyl diphosphate + Isopentenyl diphosphate <=> Geranyl diphosphate. Dimethylallyl diphosphate + Isopentenyl diphosphate <=> Diphosphate + Geranyl diphosphate (R01658, EC 2.5.1.1). Catalysed by farnesyl diphosphate synthase: RB548_18100.
(2) Geranyl diphosphate + Isopentenyl diphosphate <=> trans,trans-Farnesyl diphosphate. Geranyl diphosphate + Isopentenyl diphosphate <=> Diphosphate + trans,trans-Farnesyl diphosphate (R02003, EC 2.5.1.10). Catalysed by farnesyl diphosphate synthase: RB548_18100.
(3) trans,trans-Farnesyl diphosphate + Isopentenyl diphosphate <=> Geranylgeranyl diphosphate. Reaction R02061. No gene is listed for this step.

Further reactions
* Geranylgeranyl diphosphate <=> Prephytoene diphosphate. 2 Geranylgeranyl diphosphate <=> Diphosphate + Prephytoene diphosphate (R02065, EC 2.5.1.32). Catalysed by 15-cis-phytoene synthase: RB548_06895.
* Prephytoene diphosphate <=> 15-cis-Phytoene. Prephytoene diphosphate <=> Diphosphate + 15-cis-Phytoene (R04218, EC 2.5.1.32). Catalysed by 15-cis-phytoene synthase: RB548_06895.
* Acetyl-CoA <=> Acetoacetyl-CoA. 2 Acetyl-CoA <=> CoA + Acetoacetyl-CoA (R00238, EC 2.3.1.9). Catalysed by acetyl-CoA C-acetyltransferase: RB548_00840, RB548_03115, RB548_16440, RB548_18075, RB548_23775.
* trans-Anhydromevalonate 5-phosphate <=> Isopentenyl phosphate. trans-Anhydromevalonate 5-phosphate <=> Isopentenyl phosphate + CO2 (R12895, EC 4.1.1.126). Catalysed by flavin prenyltransferase: RB548_31940.
* (5S,6S)-6-Amino-5-hydroxycyclohexa-1,3-diene-1-carboxylate <=> (1R,6S)-6-Amino-5-oxocyclohex-2-ene-1-carboxylate (R09707, EC 5.3.3.17). Catalysed by trans-2,3-dihydro-3-hydroxyanthranilate isomerase: RB548_11200, RB548_15535.
* D-Ribulose 1,5-bisphosphate <=> 2-Phosphoglycolate + 3-Phospho-D-glycerate. D-Ribulose 1,5-bisphosphate + Oxygen <=> 3-Phospho-D-glycerate + 2-Phosphoglycolate (R03140, EC 4.1.1.39). Catalysed by ribulose-bisphosphate carboxylase large chain: RB548_31675; ribulose-bisphosphate carboxylase small chain: RB548_31680.
* 2-Phosphoglycolate <=> Glycolate. 2-Phosphoglycolate + H2O <=> Glycolate + Orthophosphate (R01334, EC 3.1.3.18). Catalysed by phosphoglycolate phosphatase: RB548_02735, RB548_06120, RB548_08485.
* Glycolate + Oxygen <=> Glyoxylate + Hydrogen peroxide (R00475, EC 1.1.3.15). Catalysed by glycolate dehydrogenase FAD-linked subunit: RB548_02575; glycolate dehydrogenase FAD-binding subunit: glcE (RB548_02580); glycolate dehydrogenase iron-sulfur subunit: glcF (RB548_02590).
* Glycine <=> L-Serine. 5,10-Methylenetetrahydrofolate + Glycine + H2O <=> Tetrahydrofolate + L-Serine (R00945, EC 2.1.2.1). Catalysed by glycine hydroxymethyltransferase: glyA (RB548_05175).
* Hydroxypyruvate <=> D-Glycerate. D-Glycerate + NAD+ <=> Hydroxypyruvate + NADH + H+ (R01388, EC 1.1.1.26, 1.1.1.81). Catalysed by glyoxylate reductase: RB548_19405; glyoxylate/hydroxypyruvate reductase: RB548_19325, RB548_28320.
* Hydroxypyruvate <=> D-Glycerate. D-Glycerate + NADP+ <=> Hydroxypyruvate + NADPH + H+ (R01392, EC 1.1.1.79, 1.1.1.81). Catalysed by glyoxylate/hydroxypyruvate reductase: RB548_19325, RB548_28320.
* Glycine <=> Ammonia. Glycine + Tetrahydrofolate + NAD+ <=> 5,10-Methylenetetrahydrofolate + Ammonia + CO2 + NADH + H+ (R01221, EC 1.4.1.27). Catalysed by glycine cleavage system P protein (glycine dehydrogenase): gcvP (RB548_07880); dihydrolipoyl dehydrogenase: lpdA (RB548_06450), lpdA (RB548_16435), lpdA (RB548_17320); glycine cleavage system T protein (aminomethyltransferase): gcvT (RB548_07870); glycine cleavage system H protein: gcvH (RB548_07875).
* Demethylmenaquinol <=> Menaquinol. Demethylmenaquinol + S-Adenosyl-L-methionine <=> Menaquinol + S-Adenosyl-L-homocysteine (R09736, EC 2.1.1.163). Catalysed by demethylmenaquinone methyltransferase / 2-methoxy-6-polyprenyl-1,4-benzoquinol methylase: ubiE.
* 2-Polyprenyl-6-methoxyphenol <=> 2-Methoxy-6-all-trans-polyprenyl-1,4-benzoquinol. 2-Polyprenyl-6-methoxyphenol + Oxygen <=> 2-Methoxy-6-all-trans-polyprenyl-1,4-benzoquinol + H2O (R12658, EC 1.14.13.-). Catalysed by 2-octaprenyl-6-methoxyphenol hydroxylase: RB548_07155, RB548_17730.
* D-Fructose 6-phosphate <=> D-Mannose 6-phosphate. D-Mannose 6-phosphate <=> D-Fructose 6-phosphate (R00772, EC 5.3.1.8). Catalysed by mannose-6-phosphate isomerase: pmi (RB548_16815).
* D-Mannose 6-phosphate <=> D-Mannose 1-phosphate (R01818, EC 5.4.2.8). Catalysed by phosphomannomutase: RB548_29810, RB548_30515.
* D-Mannose 1-phosphate <=> GDP-mannose. GTP + D-Mannose 1-phosphate <=> Diphosphate + GDP-mannose (R00885, EC 2.7.7.13). Catalysed by mannose-1-phosphate guanylyltransferase: RB548_29815, RB548_30510.
* L-Galactose <=> L-Galactono-1,4-lactone. L-Galactose + NAD+ <=> L-Galactono-1,4-lactone + NADH + H+ (R07675, EC 1.1.1.122). Catalysed by D-threo-aldose 1-dehydrogenase: RB548_18550, RB548_21305, RB548_28535.
* Glycine <=> 5-Aminolevulinate. Succinyl-CoA + Glycine <=> 5-Aminolevulinate + CoA + CO2 (R00830, EC 2.3.1.37). Catalysed by 5-aminolevulinate synthase: hemA (RB548_17015), hemA (RB548_20895), hemA (RB548_20955).
* Anthraniloyl-CoA <=> 2-Methylquinolin-4-ol. Anthraniloyl-CoA + 2 Malonyl-CoA <=> 2-Methylquinolin-4-ol + 3 CO2 + 3 CoA (R12049, EC 2.3.1.-). Catalysed by acyl carrier protein: RB548_04850.
* Indoleglycerol phosphate <=> Indole. Indoleglycerol phosphate <=> Indole + D-Glyceraldehyde 3-phosphate (R02340, EC 4.2.1.20). Catalysed by tryptophan synthase alpha chain: trpA; tryptophan synthase beta chain: trpB.
* L-Methionine <=> S-Adenosyl-L-methionine. Orthophosphate + Diphosphate + S-Adenosyl-L-methionine <=> ATP + L-Methionine + H2O (R00177, EC 2.5.1.6). Catalysed by S-adenosylmethionine synthetase: metK (RB548_00235).
* Phosphoenolpyruvate <=> 3-Phosphonopyruvate (R00661, EC 5.4.2.9). Catalysed by phosphoenolpyruvate phosphomutase: aepX (RB548_24275).
* L-Tryptophan <=> Tryptamine. L-Tryptophan <=> Tryptamine + CO2 (R00685, EC 4.1.1.105, 4.1.1.28). Catalysed by aromatic-L-amino-acid/L-tryptophan decarboxylase: RB548_18525.
* L-Arogenate <=> L-Phenylalanine. L-Arogenate <=> L-Phenylalanine + H2O + CO2 (R00691, EC 4.2.1.51). Catalysed by prephenate dehydratase: RB548_19785.
* 3-Dehydroshikimate <=> 3,4-Dihydroxybenzoate. 3-Dehydroshikimate <=> 3,4-Dihydroxybenzoate + H2O (R01627, EC 4.2.1.118). Catalysed by 3-dehydroshikimate dehydratase: RB548_31385.
* L-Glutamate + L-Cysteine => gamma-L-Glutamyl-L-cysteine. ATP + L-Glutamate + L-Cysteine <=> ADP + Orthophosphate + gamma-L-Glutamyl-L-cysteine (R00894, EC 6.3.2.2). Catalysed by glutamate---cysteine ligase: RB548_02540.
* trans,trans-Farnesyl diphosphate <=> di-trans,poly-cis-Undecaprenyl diphosphate. trans,trans-Farnesyl diphosphate + 8 Isopentenyl diphosphate <=> di-trans,poly-cis-Undecaprenyl diphosphate + 8 Diphosphate (R06447, EC 2.5.1.31). Catalysed by undecaprenyl diphosphate synthase: RB548_06690.
* trans,trans-Farnesyl diphosphate <=> all-trans-Octaprenyl diphosphate. trans,trans-Farnesyl diphosphate + 5 Isopentenyl diphosphate <=> all-trans-Octaprenyl diphosphate + 5 Diphosphate (R09248, EC 2.5.1.90). Catalysed by octaprenyl-diphosphate synthase: RB548_02905.
* Acyl-carrier protein + Malonyl-CoA <=> Malonyl-[acyl-carrier protein]. Malonyl-CoA + Acyl-carrier protein <=> CoA + Malonyl-[acyl-carrier protein] (R01626, EC 2.3.1.39). Catalysed by [acyl-carrier-protein] S-malonyltransferase: fabD (RB548_04840).
* Acetyl-CoA <=> Malonyl-CoA. ATP + Acetyl-CoA + HCO3- <=> ADP + Orthophosphate + Malonyl-CoA (R00742, EC 6.4.1.2). Catalysed by acetyl-CoA carboxylase, biotin carboxylase subunit: accC (RB548_05780); acetyl-CoA carboxylase carboxyl transferase subunit alpha: RB548_15145; acetyl-CoA carboxylase carboxyl transferase subunit beta: accD (RB548_18610); acetyl-CoA carboxylase biotin carboxyl carrier protein: accB (RB548_05785).
* Acetaldehyde <=> Acetate. Acetaldehyde + NAD+ + H2O <=> Acetate + NADH + H+ (R00710, EC 1.2.1.3). Catalysed by aldehyde dehydrogenase (NAD+): RB548_14530, RB548_28330, RB548_29385.
* Acetate <=> Acetyl-CoA. ATP + Acetate + CoA <=> AMP + Diphosphate + Acetyl-CoA (R00235, EC 6.2.1.1). Catalysed by acetyl-CoA synthetase: RB548_14910, acs (RB548_18375).
* cis-beta-D-Glucosyl-2-hydroxycinnamate <=> cis-2-Hydroxycinnamate. cis-beta-D-Glucosyl-2-hydroxycinnamate + H2O <=> cis-2-Hydroxycinnamate + D-Glucose (R04998, EC 3.2.1.21). Catalysed by beta-glucosidase: RB548_16210.
* Acetaldehyde <=> Acetate. Acetaldehyde + NADP+ + H2O <=> Acetate + NADPH + H+ (R00711, EC 1.2.1.-). Catalysed by aldehyde dehydrogenase: RB548_13400.
* Malonyl-CoA <=> Dodecanoyl-[acyl-carrier protein]. Malonyl-CoA + Acetyl-CoA <=> Dodecanoyl-[acyl-carrier protein] (R11671). Catalysed by 3-oxoacyl-[acyl-carrier protein] reductase: fabG (RB548_04845), RB548_12450, RB548_16040, RB548_17135, RB548_20575, RB548_31515; enoyl-[acyl-carrier protein] reductase I: fabI (RB548_03180), fabI (RB548_19895), fabI (RB548_28895); [acyl-carrier-protein] S-malonyltransferase: fabD.
* L-Aspartate <=> Oxaloacetate. L-Aspartate + 2-Oxoglutarate <=> Oxaloacetate + L-Glutamate (R00355, EC 2.6.1.1). Catalysed by aspartate aminotransferase: RB548_13235, RB548_18200, RB548_24280.
* Oxaloacetate <=> Phosphoenolpyruvate. ATP + Oxaloacetate <=> ADP + Phosphoenolpyruvate + CO2 (R00341, EC 4.1.1.49). Catalysed by phosphoenolpyruvate carboxykinase (ATP): RB548_18680.
* Phosphoenolpyruvate + Glycerone <=> Pyruvate + Glycerone phosphate (R01012, EC 2.7.1.121). Catalysed by phosphoenolpyruvate---glycerone phosphotransferase subunit DhaK: RB548_25225, dhaK (RB548_30585).
* Pyruvate <=> Phosphoenolpyruvate. ATP + Pyruvate <=> ADP + Phosphoenolpyruvate (R00200, EC 2.7.1.40). Catalysed by pyruvate kinase: pyk (RB548_15660).
* Pyruvate <=> Acetyl-CoA. Pyruvate + CoA + NAD+ <=> Acetyl-CoA + CO2 + NADH + H+ (R00209, EC 1.2.1.104). Catalysed by pyruvate dehydrogenase E1 component subunit alpha: pdhA (RB548_06425); pyruvate dehydrogenase E1 component subunit beta: RB548_06430; dihydrolipoyl dehydrogenase: lpdA; pyruvate dehydrogenase E2 component (dihydrolipoyllysine-residue acetyltransferase): RB548_06435.
* 4-Coumarate <=> 4-Hydroxystyrene. 4-Coumarate <=> 4-Hydroxystyrene + CO2 (R02952, EC 4.1.1.102). Catalysed by flavin prenyltransferase: RB548_31940.
* Sinapyl alcohol <=> Syringyl lignin (R03919, EC 1.11.1.21). Catalysed by catalase-peroxidase: katG (RB548_25455).
* 3,4-Dihydroxy-L-phenylalanine <=> Dopamine. 3,4-Dihydroxy-L-phenylalanine <=> Dopamine + CO2 (R02080, EC 4.1.1.28). Catalysed by aromatic-L-amino-acid/L-tryptophan decarboxylase: RB548_18525.
* 4-Hydroxyphenylglyoxylate <=> L-4-Hydroxyphenylglycine. 4-Hydroxyphenylglyoxylate + L-Tyrosine <=> L-4-Hydroxyphenylglycine + 3-(4-Hydroxyphenyl)pyruvate (R06626, EC 2.6.1.103). Catalysed by (S)-3,5-dihydroxyphenylglycine transaminase: RB548_22030.
* L-Tyrosine <=> 3-(4-Hydroxyphenyl)pyruvate. L-Tyrosine + 2-Oxoglutarate <=> 3-(4-Hydroxyphenyl)pyruvate + L-Glutamate (R00734, EC 2.6.1.1, 2.6.1.57, 2.6.1.9). Catalysed by aspartate aminotransferase: RB548_13235, RB548_18200, RB548_24280; histidinol-phosphate aminotransferase: RB548_04060, hisC; aromatic-amino-acid transaminase: tatA.
* L-Tyrosine <=> Tyramine. L-Tyrosine <=> Tyramine + CO2 (R00736, EC 4.1.1.28). Catalysed by aromatic-L-amino-acid/L-tryptophan decarboxylase: RB548_18525.
* Coniferyl alcohol <=> Guaiacyl lignin (R02596, EC 1.11.1.21). Catalysed by catalase-peroxidase: katG.
* 4-Coumaryl alcohol <=> p-Hydroxyphenyl lignin (R04007, EC 1.11.1.21). Catalysed by catalase-peroxidase: katG.
* Dimethylallyl diphosphate <=> tRNA containing 6-isopentenyladenosine. Dimethylallyl diphosphate + tRNA adenine <=> Diphosphate + tRNA containing 6-isopentenyladenosine (R01122, EC 2.5.1.75). Catalysed by tRNA dimethylallyltransferase: miaA (RB548_12205).
* Dimethylallyl diphosphate <=> 1-Hydroxy-2-methyl-2-butenyl 4-diphosphate. Dimethylallyl diphosphate + 2 Oxidized ferredoxin + H2O <=> 1-Hydroxy-2-methyl-2-butenyl 4-diphosphate + 2 Reduced ferredoxin + 2 H+ (R08210, EC 1.17.7.4). Catalysed by 4-hydroxy-3-methylbut-2-en-1-yl diphosphate reductase: ispH.
* Menaquinone <=> Menaquinol. Menaquinone + H+ + NADH <=> Menaquinol + NAD+ (R02964, EC 1.6.5.2). Catalysed by NAD(P)H dehydrogenase (quinone): RB548_26290; NAD(P)H dehydrogenase (quinone): RB548_11980, RB548_12065.
* 2,3-Dihydroxybenzoate <=> Enterochelin. 6 ATP + 3 2,3-Dihydroxybenzoate + 3 L-Serine <=> Enterochelin + 6 AMP + 6 Diphosphate (R07644, EC 6.3.2.14). Catalysed by enterobactin synthetase component D / holo-[acyl-carrier protein] synthase: RB548_23710.
* Isochorismate <=> Salicylate. Isochorismate <=> Salicylate + Pyruvate (R06602, EC 4.2.99.21). Catalysed by isochorismate pyruvate lyase: RB548_00955.
* Phylloquinol <=> Phylloquinone. Phylloquinone + NADH + H+ <=> Phylloquinol + NAD+ (R03816, EC 1.6.5.2). Catalysed by NAD(P)H dehydrogenase (quinone): RB548_26290; NAD(P)H dehydrogenase (quinone): RB548_11980, RB548_12065.
* 2-Oxoglutarate <=> Succinyl-CoA. 2-Oxoglutarate + CoA + NAD+ <=> Succinyl-CoA + CO2 + NADH + H+ (R08549, EC 1.2.1.105). Catalysed by 2-oxoglutarate dehydrogenase E1 component: RB548_17355; dihydrolipoyl dehydrogenase: lpdA; 2-oxoglutarate dehydrogenase E2 component (dihydrolipoamide succinyltransferase): odhB (RB548_17350).
* L-Glutamate <=> 2-Oxoglutarate. 2 L-Glutamate + NADP+ <=> L-Glutamine + 2-Oxoglutarate + NADPH + H+ (R00114, EC 1.4.1.13). Catalysed by glutamate synthase (NADPH) large chain: gltB (RB548_15785); glutamate synthase (NADPH) small chain: RB548_15780.
* L-Glutamate <=> L-Glutamyl 5-phosphate. ATP + L-Glutamate <=> ADP + L-Glutamyl 5-phosphate (R00239, EC 2.7.2.11). Catalysed by glutamate 5-kinase: proB (RB548_17585).
* L-Glutamate <=> N-Acetyl-L-glutamate. Acetyl-CoA + L-Glutamate <=> CoA + N-Acetyl-L-glutamate (R00259, EC 2.3.1.1). Catalysed by glutamate N-acetyltransferase / amino-acid N-acetyltransferase: argJ (RB548_14880).
* N-Acetyl-L-glutamate <=> N-Acetyl-L-glutamate 5-phosphate. ATP + N-Acetyl-L-glutamate <=> ADP + N-Acetyl-L-glutamate 5-phosphate (R02649, EC 2.7.2.8). Catalysed by acetylglutamate kinase: argB (RB548_00385).
* Uroporphyrinogen I <=> Coproporphyrinogen I. Uroporphyrinogen I <=> Coproporphyrinogen I + 4 CO2 (R04972, EC 4.1.1.37). Catalysed by uroporphyrinogen decarboxylase: hemE.
* Heme <=> Heme O. Heme + H2O + trans,trans-Farnesyl diphosphate <=> Heme O + Diphosphate (R07411, EC 2.5.1.141). Catalysed by heme o synthase: RB548_03225, RB548_20830.
* Heme O <=> Heme A. Heme O + H2O + 2 Acceptor <=> Heme A + 2 Reduced acceptor (R07412, EC 1.17.99.9). Catalysed by heme a synthase: RB548_05325.
* Heme <=> Biliverdin-IX-delta. Heme + 3 Reduced acceptor + 3 Oxygen <=> Biliverdin-IX-delta + CO + Fe2+ + 3 Acceptor + 3 H2O (R11816, EC 1.14.99.58). Catalysed by heme oxygenase (biliverdin-IX-beta and delta-forming): RB548_13650.
* 3-Phospho-D-glycerate <=> 3-Phospho-D-glyceroyl phosphate. ATP + 3-Phospho-D-glycerate <=> ADP + 3-Phospho-D-glyceroyl phosphate (R01512, EC 2.7.2.3). Catalysed by phosphoglycerate kinase: RB548_15525.
* 3-Phospho-D-glycerate <=> 3-Phosphonooxypyruvate. 3-Phospho-D-glycerate + NAD+ <=> 3-Phosphonooxypyruvate + NADH + H+ (R01513, EC 1.1.1.95). Catalysed by D-3-phosphoglycerate dehydrogenase / 2-oxoglutarate reductase: serA (RB548_15325).
* L-Serine <=> Pyruvate. L-Serine <=> Pyruvate + Ammonia (R00220, EC 4.3.1.17, 4.3.1.19). Catalysed by L-serine dehydratase: RB548_06235; threonine dehydratase: ilvA (RB548_07390), RB548_20455, RB548_28405, eutB (RB548_29190).
* L-Serine <=> O-Phospho-L-serine. O-Phospho-L-serine + H2O <=> L-Serine + Orthophosphate (R00582, EC 3.1.3.3). Catalysed by phosphoserine phosphatase: serB (RB548_12210).
* O-Phospho-L-serine <=> 3-Phosphonooxypyruvate. O-Phospho-L-serine + 2-Oxoglutarate <=> 3-Phosphonooxypyruvate + L-Glutamate (R04173, EC 2.6.1.52). Catalysed by phosphoserine aminotransferase: RB548_15330.
* L-Cystathionine <=> L-Homocysteine. L-Cystathionine + H2O <=> L-Homocysteine + Ammonia + Pyruvate (R01286, EC 4.4.1.13). Catalysed by cysteine-S-conjugate beta-lyase: RB548_06590; cysteine-S-conjugate beta-lyase: RB548_23215, RB548_23340.
* L-Homocysteine <=> L-Methionine. 5-Methyltetrahydrofolate + L-Homocysteine <=> Tetrahydrofolate + L-Methionine (R00946, EC 2.1.1.13). Catalysed by 5-methyltetrahydrofolate--homocysteine methyltransferase: bmt (RB548_09120), RB548_09195, metH (RB548_16810).
* 2-(2'-Methylthio)ethylmalic acid <=> 3-(2'-Methylthio)ethylmalic acid (R08620, EC 4.2.1.170). Catalysed by 3-isopropylmalate/(R)-2-methylmalate dehydratase large subunit: leuC.
* 2-Oxo-5-methylthiopentanoic acid <=> Homomethionine. 2-Oxo-5-methylthiopentanoic acid + L-Amino acid <=> Homomethionine + 2-Oxo acid (R08622, EC 2.6.1.-). Catalysed by branched-chain amino acid aminotransferase: RB548_03615, RB548_13295.
* D-Glycerate <=> 2-Phospho-D-glycerate. D-Glycerate + ATP <=> 2-Phospho-D-glycerate + ADP (R08572, EC 2.7.1.165). Catalysed by glycerate 2-kinase: RB548_18215, RB548_29455.
* 2-Phospho-D-glycerate <=> Phosphoenolpyruvate. 2-Phospho-D-glycerate <=> Phosphoenolpyruvate + H2O (R00658, EC 4.2.1.11). Catalysed by enolase 1/2/3: eno (RB548_06415).
* 2-Phospho-D-glycerate <=> 3-Phospho-D-glycerate (R01518, EC 5.4.2.11, 5.4.2.12). Catalysed by 2,3-bisphosphoglycerate-dependent phosphoglycerate mutase: RB548_19375; 2,3-bisphosphoglycerate-independent phosphoglycerate mutase: gpmI (RB548_27300).
* Ammonia <=> L-Glutamine. L-Glutamine + H2O <=> L-Glutamate + Ammonia (R00256, EC 3.5.1.2, 6.3.5.5). Catalysed by glutaminase: RB548_08150; carbamoyl-phosphate synthase large subunit: carB, RB548_31060; carbamoyl-phosphate synthase small subunit: carA; phosphoribosylformylglycinamidine synthase subunit PurQ / glutaminase: purQ (RB548_08070).
* L-Proline <=> (S)-1-Pyrroline-5-carboxylate. L-Proline + NAD+ <=> (S)-1-Pyrroline-5-carboxylate + NADH + H+ (R01248, EC 1.5.1.2). Catalysed by pyrroline-5-carboxylate reductase: RB548_10235, proC (RB548_13335), RB548_31565.
* L-Proline <=> (S)-1-Pyrroline-5-carboxylate. L-Proline + NADP+ <=> (S)-1-Pyrroline-5-carboxylate + NADPH + H+ (R01251, EC 1.5.1.2). Catalysed by pyrroline-5-carboxylate reductase: RB548_10235, proC, RB548_31565.
* L-Proline <=> (S)-1-Pyrroline-5-carboxylate. L-Proline + Quinone <=> (S)-1-Pyrroline-5-carboxylate + Hydroquinone (R01253, EC 1.5.5.2). Catalysed by RHH-type transcriptional regulator, proline utilization regulon repressor / proline dehydrogenase / delta 1-pyrroline-5-carboxylate dehydrogenase: putA (RB548_00520).
* ATP + Glycerol <=> ADP + sn-Glycerol 3-phosphate (R00847, EC 2.7.1.30). Catalysed by glycerol kinase: glpK (RB548_13745).
* ATP + Glycerone <=> ADP + Glycerone phosphate (R01011, EC 2.7.1.29). Catalysed by glycerone kinase: RB548_30615.
* Links D-Glyceraldehyde and D-Glycerate. D-Glyceraldehyde + NAD+ + H2O <=> D-Glycerate + NADH + H+ (R01752, EC 1.2.1.3). Catalysed by aldehyde dehydrogenase (NAD+): RB548_14530, RB548_28330, RB548_29385.
* CDP-diacylglycerol <=> Phosphatidylserine. CDP-diacylglycerol + L-Serine <=> CMP + Phosphatidylserine (R01800, EC 2.7.8.8). Catalysed by CDP-diacylglycerol---serine O-phosphatidyltransferase: pssA (RB548_04760), RB548_22560, RB548_24410.
* Phosphatidylserine <=> Phosphatidylethanolamine. Phosphatidylserine <=> Phosphatidylethanolamine + CO2 (R02055, EC 4.1.1.65). Catalysed by phosphatidylserine decarboxylase: RB548_04755.
* Phosphatidate <=> CDP-diacylglycerol. CTP + Phosphatidate <=> Diphosphate + CDP-diacylglycerol (R01799, EC 2.7.7.41). Catalysed by phosphatidate cytidylyltransferase: RB548_06695, RB548_11440.
* CDP-diacylglycerol <=> Phosphatidylcholine. CDP-diacylglycerol + Choline <=> CMP + Phosphatidylcholine (R05794, EC 2.7.8.24). Catalysed by phosphatidylcholine synthase: pcs (RB548_07160).
* Phosphatidate <=> 1-Acyl-sn-glycerol 3-phosphate. Phosphatidate + CoA <=> 1-Acyl-sn-glycerol 3-phosphate + Acyl-CoA (R02241, EC 2.3.1.51). Catalysed by 1-acyl-sn-glycerol-3-phosphate acyltransferase: RB548_15035.
* 1,2-Diacyl-sn-glycerol <=> Phosphatidate. ATP + 1,2-Diacyl-sn-glycerol <=> ADP + Phosphatidate (R02240, EC 2.7.1.107). Catalysed by diacylglycerol kinase (ATP): RB548_08630.
* Phosphatidylethanolamine <=> Phosphatidyl-N-methylethanolamine. S-Adenosyl-L-methionine + Phosphatidylethanolamine <=> S-Adenosyl-L-homocysteine + Phosphatidyl-N-methylethanolamine (R02056, EC 2.1.1.17). Catalysed by phosphatidylethanolamine/phosphatidyl-N-methylethanolamine N-methyltransferase: RB548_20400.
* Phosphatidyl-N-methylethanolamine <=> Phosphatidyl-N-dimethylethanolamine. S-Adenosyl-L-methionine + Phosphatidyl-N-methylethanolamine <=> S-Adenosyl-L-homocysteine + Phosphatidyl-N-dimethylethanolamine (R03424, EC 2.1.1.71). Catalysed by phosphatidylethanolamine/phosphatidyl-N-methylethanolamine N-methyltransferase: RB548_20400.
* Phosphatidyl-N-dimethylethanolamine <=> Phosphatidylcholine. S-Adenosyl-L-methionine + Phosphatidyl-N-dimethylethanolamine <=> S-Adenosyl-L-homocysteine + Phosphatidylcholine (R01320, EC 2.1.1.71). Catalysed by phosphatidylethanolamine/phosphatidyl-N-methylethanolamine N-methyltransferase: RB548_20400.
